Cysteine Metabolism in Klebsiella pneumoniae subsp. pneumoniae MGH 78578
Subsystem of Klebsiella pneumoniae subsp. pneumoniae MGH 78578 (cnapy-org/metabolic-pathway-maps), a genome-scale metabolic model of Klebsiella pneumoniae subsp. pneumoniae MGH 78578. It holds 12 reactions and 23 genes.

reaction | equation | compartment | EC | gene rule | PMID
Alanyl aminopeptidase (cys-gly) | Cys-Gly + H2O => L-Cysteine + Glycine | cytosol | 3.4.11.1, 3.4.11.2, 3.4.11.23 | pepN [KPN_00968] or pepA [KPN_04665] or pepB [KPN_02855] or iscS [KPN_02862] | -
Cysteine Desulfhydrase | L-Cysteine + H2O => Hydrogen sulfide + Ammonium + Pyruvate | cytosol | 4.4.1.1, 4.4.1.28, 4.4.1.8 | metC [KPN_03428] | -
Cysteine synthase | O-Acetyl-L-serine + Hydrogen sulfide => Acetate + L-Cysteine + H+ | cytosol | 2.5.1.47, 2.5.1.65 | cysK [KPN_02761] or cysM [KPN_02769] or KPN_00409 | -
D-cysteine desulfhydrase | D-Cysteine + H2O => Hydrogen sulfide + Ammonium + Pyruvate | cytosol | 4.4.1.15 | yedO [KPN_02417] | -
L-cysteine sulfinic acid desulfurase | 3-Sulfino-L-alanine + 2 H+ => L-Alanine + Sulfur dioxide | cytosol | 4.1.1.12, 4.4.1.1 | csdA [KPN_03161] | -
3-mercaptopyruvate sulfurtransferase | Hydrogen cyanide + Mercaptopyruvate => H+ + Pyruvate + Thiocyanate | cytosol | 2.8.1.2 | sseA [KPN_02851] | -
Sulfate adenyltransferase | ATP + GTP + H2O + Sulfate => Adenosine 5'-phosphosulfate + GDP + Phosphate + Diphosphate | cytosol | 2.7.7.4 | cysN [KPN_03113] and cysD [KPN_03114] | -
Adenylyl-sulfate kinase | Adenosine 5'-phosphosulfate + ATP => ADP + H+ + 3'-Phosphoadenylyl sulfate | cytosol | 2.7.1.25 | cysC [KPN_03112] | -
Phosphoadenylyl-sulfate reductase (thioredoxin) | 3'-Phosphoadenylyl sulfate + Reduced thioredoxin => 2 H+ + Adenosine 3',5'-bisphosphate + Sulfite + Oxidized thioredoxin | cytosol | 1.8.4.8 | (cysH [KPN_03117] and trxC [KPN_02905]) or (cysH [KPN_03117] and trxA [KPN_04282]) | -
Sulfite reductase (NADPH2) | 5 H+ + 3 NADPH + Sulfite => 3 H2O + Hydrogen sulfide + 3 NADP+ | cytosol | - | cysJ [KPN_03119] and cysI [KPN_03118] | -
Phosphoadenylyl-sulfate reductase (glutaredoxin) | Glutaredoxin (reduced) + 3'-Phosphoadenylyl sulfate => Glutaredoxin (oxidized) + 2 H+ + Adenosine 3',5'-bisphosphate + Sulfite | cytosol | 1.8.4.8 | cysH [KPN_03117] or (cysH [KPN_03117] and grxA [KPN_00880]) or (cysH [KPN_03117] and ydhD [KPN_01992]) or (cysH [KPN_03117] and grxC [KPN_03954]) | -
Serine O-acetyltransferase | Acetyl-CoA + L-Serine <=> O-Acetyl-L-serine + CoA | cytosol | 2.3.1.30 | cysE [KPN_03951] | -

Genes: cysC, pepN, pepA, pepB, iscS, yedO, metC, cysK, cysM, KPN_00409, csdA, sseA, cysH, trxC, trxA, grxA, ydhD, grxC, cysN, cysD, cysE, cysJ, cysI